One subsystem of iPC815 (pascalaldo/bigg_models_data), a genome-scale metabolic model of an organism or community that the file does not name: 3 reactions and 2 genes.
The model file names no subsystems; reactions are grouped by the subsystem or pathway that their identifiers have in BiGG, VMH, KEGG or MetaCyc, so a group may be only a fragment of its pathway.

1. Thiosulfate Reductase, EC 2.8.1.3
   2 (reduced) Glutathione + Thiosulfate <=> Oxidized glutathione + Hydrogen sulfide + Sulfite  (cytosol)

2. sulfite reductase (NADPH2)
   5 H+ + 3 Nicotinamide adenine dinucleotide phosphate - reduced + Sulfite => 3 H2O + Hydrogen sulfide + 3 Nicotinamide adenine dinucleotide phosphate  (cytosol)
   Genes: YPO3371 and YPO3372

3. PAPSSH, EC 3.6.2.2
   2 H+ + Adenosine 3;5-bisphosphate + Sulfate <=> H2O + 3-Phosphoadenylyl sulfate  (cytosol)

Genes: YPO3371, YPO3372

Subsystem: Sulfur metabolism